Dermacoccus_nishinomiyaensis (opencobra/cobratoolbox): Histidine metabolism
Organism: Dermacoccus nishinomiyaensis
20 reactions and 25 genes.

reaction | equation | compartment | EC | gene rule | PMID
ATP phosphoribosyltransferase | ATP + 5-Phospho-alpha-D-ribose 1-diphosphate → Diphosphate + 1-(5-Phosphoribosyl)-ATP | cytosol | 2.4.2.17 | g.244937.CDS.954 | -
phosphoribosyl-ATP pyrophosphatase | H2O + 1-(5-Phosphoribosyl)-ATP → H+ + Diphosphate + 1-(5-Phosphoribosyl)-AMP | cytosol | 3.6.1.31 | g.244937.CDS.1396 and g.244937.CDS.1072 | -
phosphoribosyl-AMP cyclohydrolase | H2O + 1-(5-Phosphoribosyl)-AMP → 1-(5-Phosphoribosyl)-5-[(5-phosphoribosylamino)methylideneamino]imidazole-4-carboxamide | cytosol | 3.5.4.19 | g.244937.CDS.1396 and g.244937.CDS.1072 | -
1-(5-phosphoribosyl)-5-[(5-phosphoribosylamino)methylideneamino)imidazole-4-carboxamide isomerase | 1-(5-Phosphoribosyl)-5-[(5-phosphoribosylamino)methylideneamino]imidazole-4-carboxamide ⇌ 5-[(5-phospho-1-deoxyribulos-1-ylamino)methylideneamino]-1-(5-phosphoribosyl)imidazole-4-carboxamide | cytosol | 5.3.1.16 | g.244937.CDS.943 | -
Imidazole-glycerol-3-phosphate synthase | L-glutamine + 5-[(5-phospho-1-deoxyribulos-1-ylamino)methylideneamino]-1-(5-phosphoribosyl)imidazole-4-carboxamide → 5-Amino-1-(5-Phospho-D-ribosyl)imidazole-4-carboxamide + D-erythro-1-(Imidazol-4-yl)glycerol 3-phosphate + L-glutamate(1-) + H+ | cytosol | 2.4.2.-, 4.1.3.-, 4.3.2. | g.244937.CDS.1291 and g.244937.CDS.1019 | -
imidazoleglycerol-phosphate dehydratase | D-erythro-1-(Imidazol-4-yl)glycerol 3-phosphate → H2O + 3-(Imidazol-4-yl)-2-oxopropyl phosphate | cytosol | 4.2.1.19 | g.244937.CDS.1064 or g.244937.CDS.1524 | -
Histidinol-phosphate aminotransferase (EC 2.6.1.9) | 2-Oxoglutarate + L-Histidinol phosphate ⇌ L-glutamate(1-) + 3-(Imidazol-4-yl)-2-oxopropyl phosphate | cytosol | 2.6.1.9 | g.244937.CDS.1446 and unknown gene | -
Nforglu[c] amidohydrolase | H2O + N-Formyl-L-glutamate ⇌ Formate + L-glutamate(1-) | cytosol | 3.5.1.68 | g.244937.CDS.1278 or g.244937.CDS.1453 | -
histidinol-phosphatase | H2O + L-Histidinol phosphate → L-Histidinol + phosphate | cytosol | 3.1.3.15 | g.244937.CDS.698 or g.244937.CDS.1590 | -
histidinol dehydrogenase | H2O + L-Histidinol + 2 NAD+ → 3 H+ + L-histidine + 2 NADH | cytosol | 1.1.1.23 | g.244937.CDS.1360 | -
Histidase | L-histidine → Ammonium + Urocanate | cytosol | - | g.244937.CDS.1183 | -
Urocanase | H2O + Urocanate → 4-Imidazolone-5-propanoate | cytosol | 4.2.1.49 | g.244937.CDS.1607 | -
Imidazolonepropionase | 4-Imidazolone-5-propanoate + H2O → N-Formimidoyl-L-glutamate + H+ | cytosol | 3.5.2, 3.5.2.7 | g.244937.CDS.1312 | -
formimidoylglutamase | N-Formimidoyl-L-glutamate + H2O + H+ → Formamide + L-glutamate(1-) | cytosol | 3.5.3.8 | g.244937.CDS.2162 | -
N-Formimino-L-glutamate iminohydrolase | N-Formimidoyl-L-glutamate + H2O + H+ ⇌ N-Formyl-L-glutamate + Ammonium | cytosol | - | g.244937.CDS.1704 | -
Histidine Decarboxylase | H+ + L-histidine → CO2 + histamium | cytosol | 4.1.1.22, 4.1.1.28 | g.244937.CDS.660 | -
L-histidinol:NAD+ oxidoreductase | L-Histidinol + NAD+ ⇌ H+ + L-Histidinal + NADH | cytosol | - | g.244937.CDS.1360 or g.244937.CDS.1360 | -
L-histidinal:NAD+ oxidoreductase | H2O + L-Histidinal + NAD+ → 2 H+ + L-histidine + NADH | cytosol | - | g.244937.CDS.1360 or g.244937.CDS.1360 | -
Imidazole Acetaldeyde Dehydrogenase | H2O + imidazole-4-acetaldehyde + NAD+ → 2 H+ + imidazol-4-ylacetate + NADH | cytosol | 1.2.1.3 | g.244937.CDS.2756 or g.244937.CDS.2256 or g.244937.CDS.440 or g.244937.CDS.182 | -
iad[c] amidohydrolase | H2O + Indole-3-acetamide → indole-3-acetate + Ammonium | cytosol | - | g.244937.CDS.176 | -

Genes: g.244937.CDS.954, g.244937.CDS.2162, g.244937.CDS.1183, g.244937.CDS.660, g.244937.CDS.1360, g.244937.CDS.698, g.244937.CDS.1590, g.244937.CDS.1446, g.244937.CDS.1291, g.244937.CDS.1019, g.244937.CDS.1064, g.244937.CDS.1524, g.244937.CDS.2756, g.244937.CDS.2256, g.244937.CDS.440, g.244937.CDS.182, g.244937.CDS.176, g.244937.CDS.1312, g.244937.CDS.1704, g.244937.CDS.1278, g.244937.CDS.1453, g.244937.CDS.1396, g.244937.CDS.1072, g.244937.CDS.943, g.244937.CDS.1607